One subsystem of modelseedpy_model_04 (C-CoMP-STC/GEM-mit1002), a genome-scale metabolic model of an organism or community that the file does not name: 9 reactions and 9 genes.
The model file names no subsystems; reactions are grouped by the subsystem or pathway that their identifiers have in BiGG, VMH, KEGG or MetaCyc, so a group may be only a fragment of its pathway.

reaction | equation | compartment | EC | gene rule | PMID
1-Deoxy-D-xylulose-5-phosphate isomeroreductase | NADP + 2-C-methyl-D-erythritol4-phosphate <=> NADPH + H+ + 1-deoxy-D-xylulose5-phosphate | cytosol | 1.1.1.267 | 984 | -
(R)-Mevalonate:NADP+ oxidoreductase (CoA acylating) | 2 NADPH + 2 H+ + HMG-CoA => 2 NADP + CoA + Mevalonic acid | cytosol | 1.1.1.34 | 3531 or 776 | -
1-hydroxy-2-methyl-2-(E)-butenyl 4-diphosphate reductase (dmpp) | NADH + H+ + 1-Hydroxy-2-methyl-2-butenyl 4-diphosphate => H2O + NAD + DMAPP | cytosol | 1.17.1.2 | 2649 | -
CTP: 2-C-Methyl-D-erythritol 4-phosphate cytidylyltransferase | CTP + 2-C-methyl-D-erythritol4-phosphate => PPi + 4--cytidine5-diphospho-2-C-methyl-D-erythritol | cytosol | 2.7.7.60 | 611 | -
ATP:4-(Cytidine 5'-diphospho)-2-C-methyl-D-erythritol 2-phosphotransferase | ATP + 4--cytidine5-diphospho-2-C-methyl-D-erythritol => ADP + H+ + 2-phospho-4--cytidine5-diphospho-2-C-methyl-D-erythritol | cytosol | 2.7.1.148 | 1449 | -
2-Phospho-4-(cytidine 5'-diphospho)-2-C-methyl-D-erythritol CMP-lyase (cyclizing) | 2-phospho-4--cytidine5-diphospho-2-C-methyl-D-erythritol <=> CMP + 2-C-methyl-D-erythritol2-4-cyclodiphosphate | cytosol | 4.6.1.12 | 610 | -
isopentenyl-diphosphate:NAD(P)+ oxidoreductase | NADPH + H+ + 1-Hydroxy-2-methyl-2-butenyl 4-diphosphate => H2O + NADP + Isopentenyldiphosphate | cytosol | 1.17.1.2 | 2649 | -
Geranyl-diphosphate:isopentenyl-diphosphate geranyltrans-transferase | Isopentenyldiphosphate + Geranyldiphosphate => PPi + H+ + Farnesyldiphosphate | cytosol | 2.5.1.10 | 2602 | -
(2E,6E)-farnesyl-diphosphate:isopentenyl-diphosphate farnesyltranstransferase (adding 5 isopentenyl units) | 5 Isopentenyldiphosphate + Farnesyldiphosphate => 5 PPi + 5 H+ + Farnesylfarnesylgeraniol | cytosol | 2.5.1.90 | 559 | -

Genes: 984, 3531, 776, 610, 1449, 2649, 611, 2602, 559

Subsystem: Terpenoid backbone biosynthesis